Pathway: Naphthalene degradation - Bibersteinia trehalosi USDA-ARS-USMARC-188
KEGG pathway btre00626
Organism: Bibersteinia trehalosi USDA-ARS-USMARC-188 (Prokaryotes > Bacteria > other Gammaproteobacteria > Bibersteinia)
Projected from a reference pathway through KEGG orthologs, so not all of it need apply to this organism.
Class: Metabolism > Xenobiotics biodegradation and metabolism

Reactions:
- 1-Hydroxymethylnaphthalene => 1-Naphthaldehyde. 1-Hydroxymethylnaphthalene + NAD+ <=> 1-Naphthaldehyde + NADH + H+ (R06917, EC 1.1.1.1). Catalysed by acetaldehyde dehydrogenase / alcohol dehydrogenase: F542_15990.
- (2-Naphthyl)methanol => 2-Naphthaldehyde. (2-Naphthyl)methanol + NAD+ <=> 2-Naphthaldehyde + NADH + H+ (R06927, EC 1.1.1.1). Catalysed by acetaldehyde dehydrogenase / alcohol dehydrogenase: F542_15990.
